Pathway: Selenocompound metabolism - Aeromonas veronii TH0426
KEGG pathway avo00450
Organism: Aeromonas veronii TH0426 (Prokaryotes > Bacteria > other Gammaproteobacteria > Aeromonas)
Projected from a reference pathway through KEGG orthologs, so not all of it need apply to this organism.
Class: Metabolism > Metabolism of other amino acids

Reactions
* L-Selenocysteine => L-Alanine + Hydrogen selenide. L-Selenocysteine + Reduced acceptor <=> Hydrogen selenide + L-Alanine + Acceptor (R03599, EC 4.4.1.16). Catalysed by cysteine desulfurase / selenocysteine lyase: AMS64_01340.
* Hydrogen selenide => Selenophosphoric acid. ATP + Hydrogen selenide + H2O <=> AMP + Selenophosphoric acid + Orthophosphate (R03595, EC 2.7.9.3). Catalysed by selenide, water dikinase: AMS64_09160.
* L-Seryl-tRNA(Sec) + Selenophosphoric acid => L-Selenocysteinyl-tRNA(Sec). L-Seryl-tRNA(Sec) + Selenophosphoric acid <=> L-Selenocysteinyl-tRNA(Sec) + Orthophosphate (R08219, EC 2.9.1.1). Catalysed by L-seryl-tRNA(Ser) seleniumtransferase: AMS64_10285, AMS64_02860.
* Selenate => Adenylyl selenate. ATP + Selenate <=> Diphosphate + Adenylyl selenate (R04929, EC 2.7.7.4). Catalysed by sulfate adenylyltransferase subunit 1: AMS64_04690; sulfate adenylyltransferase subunit 2: AMS64_04685.
* L-Selenocysteine => L-Selenocystathionine. O-Phosphorylhomoserine + L-Selenocysteine <=> L-Selenocystathionine + Orthophosphate (R04944, EC 2.5.1.48). Catalysed by cystathionine gamma-synthase: AMS64_20720.
* L-Selenocystathionine => Selenohomocysteine. L-Selenocystathionine + H2O <=> Selenohomocysteine + Ammonia + Pyruvate (R04941, EC 4.4.1.13). Catalysed by cysteine-S-conjugate beta-lyase: AMS64_06900, AMS64_07650.
* Selenohomocysteine => L-Selenomethionine. Selenohomocysteine + 5-Methyltetrahydropteroyltri-L-glutamate <=> L-Selenomethionine + Tetrahydropteroyltri-L-glutamate (R09365, EC 2.1.1.13, 2.1.1.14). Catalysed by 5-methyltetrahydrofolate--homocysteine methyltransferase: AMS64_21200; 5-methyltetrahydropteroyltriglutamate--homocysteine methyltransferase: AMS64_08100.
* L-Selenomethionine => Methaneselenol. L-Selenomethionine + H2O <=> Methaneselenol + Ammonia + 2-Oxobutanoate (R04770, EC 4.4.1.11). Catalysed by methionine-gamma-lyase: AMS64_08050.
* L-Selenomethionine => Selenomethionyl-tRNA(Met). ATP + L-Selenomethionine + tRNA(Met) <=> AMP + Diphosphate + Selenomethionyl-tRNA(Met) (R04773, EC 6.1.1.10). Catalysed by methionyl-tRNA synthetase: metG (AMS64_09190).
* L-Selenocysteine => L-Selenocystathionine. O-Succinyl-L-homoserine + L-Selenocysteine <=> L-Selenocystathionine + Succinate (R04946, EC 2.5.1.48). Catalysed by cystathionine gamma-synthase: AMS64_20720.
* Selenate => Selenite. Selenite + H2O + Ferricytochrome c <=> Selenate + Ferrocytochrome c (R07229, EC 1.97.1.9). Catalysed by putative selenate reductase: AMS64_08985; putative selenate reductase molybdopterin-binding subunit: AMS64_09000; putative selenate reductase FAD-binding subunit: AMS64_08995.
* Selenite => Hydrogen selenide. Hydrogen selenide + 3 NADP+ + 3 H2O <=> Selenite + 3 NADPH + 5 H+ (R03596, EC 1.8.1.9). Catalysed by thioredoxin reductase (NADPH): AMS64_11155.
* Methylselenic acid => Methaneselenol. 2 NADPH + 2 H+ + Methylselenic acid <=> 2 NADP+ + 2 H2O + Methaneselenol (R09372, EC 1.8.1.9). Catalysed by thioredoxin reductase (NADPH): AMS64_11155.
